allWorkspace (diCenzo-Lab/011_2023_Soybean_FBA): genome-scale metabolic model of an organism or community that the file does not name
File allWorkspace.mat in the GitHub repository diCenzo-Lab/011_2023_Soybean_FBA.

The model has 2118 reactions, 1782 metabolites and 5275 genes. Metabolites by compartment: cytosol 912, compartment p 498, mitochondrion 186, compartment x 102, extracellular space 84.
The model file names no subsystems; reactions are grouped by the subsystem or pathway that their identifiers have in BiGG, VMH, KEGG or MetaCyc, so a group may be only a fragment of its pathway.

Subsystems (reactions, genes):
- Reactions with no subsystem: 1365, 5133
- Transport: 650, 28
- Exchange and demand reactions: 13, 0
- bja00860: 8, 7
- bja00750: 8, 4
- bja00630: 7, 5
- bja00230: 7, 4
- bja00680: 5, 5
- bja00920: 5, 5
- bja00020: 5, 10
- bja00190: 5, 20
- bja00010: 4, 8
- bja00710: 4, 4
- bja00480: 4, 4
- bja00030: 3, 2
- bja00260: 3, 2
- bja00650: 2, 2
- bja00620: 2, 1
- bja00250: 2, 2
- bja00640: 2, 3
- bja00910: 2, 32
- bja00072 bja00280 bja00310 bja00380 bja00620 bja00630 bja00640 bja00650: 1, 2
- bja00270: 1, 1
- bja00030 bja00051: 1, 1
- bja00630 bja00680: 1, 1
- bja00620 bja00630 bja00680 bja00710: 1, 1
- bja00720: 1, 1
- bja00030 bja00500 bja00520: 1, 1
- bja00230 bja00620 bja00710: 1, 1
- bja00040 bja00710: 1, 1
- bja00780: 1, 0
- bja00051  bja00710: 1, 1
- bja00240: 1, 1

Biomass reaction Leave R BiomassShoot: 51.02 Leave_4-AMINO-BUTYRATE [cytosol] + 47.1185 Leave_5-OXOPROLINE [cytosol] + 236.604 Leave_ALPHA-D-GALACTOSE [cytosol] + 3.08008 Leave_ATP [cytosol] + 425.763 Leave_BETA-D-FRUCTOSE [cytosol] + 1260.91 Leave_CELLULOSE [cytosol] + 3.69333 Leave_CHLOROPHYLL-A [compartment p] + 1.9835 Leave_CHLOROPHYLL-B [compartment p] + 30.4641 Leave_CIT [cytosol] + 299.402 Leave_CONIFERYL-ALCOHOL [cytosol] + 28.2815 Leave_COUMARYL-ALCOHOL [cytosol] + 308.719 Leave_CPD-12513 [cytosol] + 22.6446 Leave_CPD-13118 [cytosol] + 3.08008 Leave_CTP [cytosol] + 68.9428 Leave_CYS [cytosol] + 56.2047 Leave_Charged-ALA-tRNAs [cytosol] + 1.42096 Leave_Charged-ASN-tRNAs [cytosol] + 47.4732 Leave_Charged-ASP-tRNAs [cytosol] + 3.72157 Leave_Charged-CYS-tRNAs [cytosol] + 338.039 Leave_Charged-GLN-tRNAs [cytosol] + 41.4302 Leave_Charged-GLT-tRNAs [cytosol] + 56.5628 Leave_Charged-GLY-tRNAs [cytosol] + 27.4 Leave_Charged-ILE-tRNAs [cytosol] + 42.7414 Leave_Charged-LEU-tRNAs [cytosol] + 218.859 Leave_Charged-LYS-tRNAs [cytosol] + 16.3076 Leave_Charged-MET-tRNAs [cytosol] + 27.8861 Leave_Charged-PHE-tRNAs [cytosol] + 39.0981 Leave_Charged-PRO-tRNAs [cytosol] + 40.6113 Leave_Charged-SER-tRNAs [cytosol] + 41.3695 Leave_Charged-THR-tRNAs [cytosol] + 0.269929 Leave_Charged-TRP-tRNAs [cytosol] + 27.7579 Leave_Charged-TYR-tRNAs [cytosol] + 38.8247 Leave_Charged-VAL-tRNAs [cytosol] + 7.67867 Leave_DATP [cytosol] + 4.70628 Leave_DCTP [cytosol] + 4.70628 Leave_DGTP [cytosol] + 142.241 Leave_FUM [cytosol] + 81.6171 Leave_GDP-L-GALACTOSE [cytosol] + 71.1853 Leave_GDP-MANNOSE [cytosol] + 40.766 Leave_GLC [cytosol] + 87.4952 Leave_GLT [cytosol] + 11.4583 Leave_GLY [cytosol] + 3.08008 Leave_GTP [cytosol] + 8.02366 Leave_ILE [cytosol] + 123.136 Leave_L-ALPHA-ALANINE [cytosol] + 63.2835 Leave_L-ASPARTATE [cytosol] + 36.76 Leave_LEU [cytosol] + 38.6362 Leave LINOLEIC ACID [cytosol] + 3.45787 Leave_LYS [cytosol] + 70.4515 Leave_MAL [cytosol] + 11.2887 Leave_MET [cytosol] + 27.602 Leave_MYO-INOSITOL [cytosol] + 55.4976 Leave_OLEATE-CPD [cytosol] + 29.7015 Leave_PALMITATE [cytosol] + 7.00907 Leave_PHE [cytosol] + 14.68 Leave_PRO [cytosol] + 20.3671 Leave_PUTRESCINE [cytosol] + 105.998 Leave_RIBOSE-5P [cytosol] + 46.1657 Leave_SER [cytosol] + 38.8274 Leave_SINAPYL-ALCOHOL [cytosol] + 69.3828 Leave_STARCH [compartment p] + 50.4347 Leave STEARIC ACID [cytosol] + 3.95329 Leave_SUCROSE [cytosol] + 6.47827 Leave_SUC [cytosol] + 42.0783 Leave_THR [cytosol] + 7.67867 Leave_TTP [cytosol] + 30.9939 Leave_TYR [cytosol] + 852.293 Leave_UDP-D-XYLOSE [cytosol] + 23.1869 Leave_UDP-GLUCOSE [cytosol] + 44.2432 Leave_UDP-L-RHAMNOSE [cytosol] + 3.08008 Leave_UTP [cytosol] + 10.1292 Leave_VAL [cytosol] + 2506.96 Leave_WATER [cytosol] => 56.2047 Leave_ALA-tRNAs [cytosol] + 1.42096 Leave_ASN-tRNAs [cytosol] + 47.4732 Leave_ASP-tRNAs [cytosol] + Leave_BiomassShoot [cytosol] + 3.72157 Leave_CYS-tRNAs [cytosol] + 152.802 Leave_GDP [cytosol] + 338.039 Leave_GLN-tRNAs [cytosol] + 41.4302 Leave_GLT-tRNAs [cytosol] + 56.5628 Leave_GLY-tRNAs [cytosol] + 27.4 Leave_ILE-tRNAs [cytosol] + 42.7414 Leave_LEU-tRNAs [cytosol] + 218.859 Leave_LYS-tRNAs [cytosol] + 16.3076 Leave_MET-tRNAs [cytosol] + 27.8861 Leave_PHE-tRNAs [cytosol] + 37.0902 Leave_PPI [cytosol] + 39.0981 Leave_PRO-tRNAs [cytosol] + 539.077 Leave_PROTON [cytosol] + 40.6113 Leave_SER-tRNAs [cytosol] + 41.3695 Leave_THR-tRNAs [cytosol] + 0.269929 Leave_TRP-tRNAs [cytosol] + 27.7579 Leave_TYR-tRNAs [cytosol] + 919.723 Leave_UDP [cytosol] + 38.8247 Leave_VAL-tRNAs [cytosol]

Biomass reaction Root R BiomassRoot: 51.9526 Root_4-AMINO-BUTYRATE + 38.0022 Root_5-OXOPROLINE + 102.342 Root_ALPHA-D-GALACTOSE + 1.89973 Root_ATP + 681.77 Root_BETA-D-FRUCTOSE + 1492.16 Root_CELLULOSE + 25.756 Root_CIT + 354.311 Root_CONIFERYL-ALCOHOL + 33.4682 Root_COUMARYL-ALCOHOL + 41.7734 Root_CYS + 48.6961 Root_Charged-ALA-tRNAs + 0.243643 Root_Charged-ASN-tRNAs + 36.5117 Root_Charged-ASP-tRNAs + 1.88307 Root_Charged-CYS-tRNAs + 25.4945 Root_Charged-GLN-tRNAs + 28.3815 Root_Charged-GLT-tRNAs + 47.9047 Root_Charged-GLY-tRNAs + 26.9478 Root_Charged-ILE-tRNAs + 36.2519 Root_Charged-LEU-tRNAs + 120.018 Root_Charged-LYS-tRNAs + 10.92 Root_Charged-MET-tRNAs + 23.9382 Root_Charged-PHE-tRNAs + 36.7461 Root_Charged-PRO-tRNAs + 35.0128 Root_Charged-SER-tRNAs + 29.8354 Root_Charged-THR-tRNAs + 0.188491 Root_Charged-TRP-tRNAs + 16.0322 Root_Charged-TYR-tRNAs + 37.0417 Root_Charged-VAL-tRNAs + 10.2585 Root_DATP + 6.28749 Root_DCTP + 6.28749 Root_DGTP + 75.8243 Root_FUM + 224.364 Root_GDP-L-GALACTOSE + 60.3337 Root_GDP-MANNOSE + 36.5521 Root_GLC + 82.6808 Root_GLT + 6.15095 Root_GLY + 1.89973 Root_GTP + 8.06783 Root_ILE + 142.759 Root_L-ALPHA-ALANINE + 45.6342 Root_L-ASPARTATE + 20.3366 Root_LEU + 18.2 Root LINOLEIC ACID + 6.71812 Root_LYS + 120.057 Root_MAL + 3.45466 Root_MET + 29.7473 Root_MYO-INOSITOL + 29.7473 Root_OLEATE-CPD + 24.8148 Root_PALMITATE + 3.976 Root_PHE + 9.98991 Root_PRO + 73.1291 Root_PUTRESCINE + 152.149 Root_RIBOSE-5P + 50.4591 Root_SER + 45.9482 Root_SINAPYL-ALCOHOL + 30.3845 Root STEARIC ACID + 4.43973 Root_SUCROSE + 5.95322 Root_SUC + 40.5179 Root_THR + 10.2585 Root_TTP + 21.3099 Root_TYR + 1066.36 Root_UDP-D-XYLOSE + 23.6161 Root_UDP-GLUCOSE + 250.408 Root_UDP-L-RHAMNOSE + 1.89973 Root_UTP + 12.4967 Root_VAL + 2227.82 Root_WATER => 48.6961 Root_ALA-tRNAs + 0.243643 Root_ASN-tRNAs + 36.5117 Root_ASP-tRNAs + Root_BiomassRoot + 0.899732 Root_CTP + 1.88307 Root_CYS-tRNAs + 284.697 Root_GDP + 25.4945 Root_GLN-tRNAs + 28.3815 Root_GLT-tRNAs + 47.9047 Root_GLY-tRNAs + 26.9478 Root_ILE-tRNAs + 36.2519 Root_LEU-tRNAs + 120.018 Root_LYS-tRNAs + 10.92 Root_MET-tRNAs + 23.9382 Root_PHE-tRNAs + 40.691 Root_PPI + 36.7461 Root_PRO-tRNAs + 1009.88 Root_PROTON + 35.0128 Root_SER-tRNAs + 29.8354 Root_THR-tRNAs + 0.188491 Root_TRP-tRNAs + 16.0322 Root_TYR-tRNAs + 1340.38 Root_UDP + 37.0417 Root_VAL-tRNAs